AGORA2 Klebsiella oxytoca KCTC 1686: Nitrogen metabolism
Organism: Klebsiella oxytoca KCTC 1686
6 reactions and 6 genes.
Reactions are grouped by the subsystem they have in other AGORA2 strains.

1. Nitrogenase (NIT_n1p4), EC 1.19.6.1
   16 ATP + 8 Reduced ferredoxin + 16 H2O + 2 Nitrogen → 16 ADP + 8 Oxidized ferredoxin + 2 Hydrogen + 12 H+ + 4 Ammonium + 16 phosphate  (cytoplasm)
   Genes: g.23273.CDS.5278 or g.23273.CDS.5482 or g.23273.CDS.5110

2. nitric oxide dioxygenase (NODOx), EC 1.14.12.17
   NADH + 2 Nitric oxide + 2 O2 → H+ + NAD+ + 2 Nitrate  (cytoplasm)
   Genes: g.23273.CDS.5489

3. nitrate reductase NADH (NTRARx), EC 1.7.1.1
   H+ + NADH + Nitrate → H2O + NAD+ + Nitrite  (cytoplasm)
   Genes: 1006551.4.peg.4634

4. nitrate reductase NADPH (NTRARy), EC 1.7.1.3
   H+ + NADPH + Nitrate → H2O + NADP+ + Nitrite  (cytoplasm)
   Genes: 1006551.4.peg.4634

5. nitric oxide dioxygenase (NODOy), EC 1.14.12.17
   NADPH + 2 Nitric oxide + 2 O2 → H+ + NADP+ + 2 Nitrate  (cytoplasm)
   Genes: g.23273.CDS.5489

6. Ureidoglycolate hydrolase (UGLYCH), EC 3.5.3.19
   H2O + 2 H+ + (-)-Ureidoglycolate → CO2 + glyoxylate + 2 Ammonium  (cytoplasm)
   Genes: g.23273.CDS.5538

Genes: g.23273.CDS.5278, g.23273.CDS.5482, g.23273.CDS.5110, g.23273.CDS.5489, 1006551.4.peg.4634, g.23273.CDS.5538